A KEGG organism pathway
Organism: Vibrio cholerae O1 IEC224 (Prokaryotes > Bacteria > other Gammaproteobacteria > Vibrio)
Projected from a reference pathway through KEGG orthologs, so not all of it need apply to this organism.

Reaction sequence 1
1) Acetyl-CoA <=> Acetyl phosphate. Acetyl-CoA + Orthophosphate <=> CoA + Acetyl phosphate (R00230, EC 2.3.1.8). Catalysed by phosphate acetyltransferase: O3Y_05105.
2) Acetyl phosphate <=> Acetate. ATP + Acetate <=> ADP + Acetyl phosphate (R00315, EC 2.7.2.1). Catalysed by acetate kinase: O3Y_05110, O3Y_14558.

Further reactions
* L-Glutamate => 2-Oxoglutarate. L-Glutamate + NAD+ + H2O <=> 2-Oxoglutarate + Ammonia + NADH + H+ (R00243, EC 1.4.1.2). Catalysed by glutamate dehydrogenase: O3Y_06950.
* Taurine => 5-L-Glutamyl-taurine. (5-L-Glutamyl)-peptide + Taurine <=> Peptide + 5-L-Glutamyl-taurine (R01687, EC 2.3.2.2). Catalysed by gamma-glutamyltranspeptidase / glutathione hydrolase: O3Y_00885.
* L-Alanine <=> Pyruvate. L-Alanine + NAD+ + H2O <=> Pyruvate + Ammonia + NADH + H+ (R00396, EC 1.4.1.1). Catalysed by alanine dehydrogenase: O3Y_09230.

The pathway described above: Taurine and hypotaurine metabolism - Vibrio cholerae O1 IEC224
KEGG pathway vci00430
Class: Metabolism > Metabolism of other amino acids

Modules complete in this genome
* Phosphate acetyltransferase-acetate kinase pathway, acetyl-CoA => acetate (M00579)
